Exchange/demand reaction in Salmonella enterica subsp enterica serovar Dublin str SL1438
Subsystem of AGORA2 Salmonella enterica subsp enterica serovar Dublin str SL1438, a genome-scale metabolic model of Salmonella enterica subsp enterica serovar Dublin str SL1438, version 2.01. It holds 229 reactions and 112 genes.

1. Demand for ATP, Cytosolic (DM_atp_c_)
   ATP + H2O → ADP + H+ + phosphate  (cytosol)

2. DNA replication (dreplication)
   → DNA replication  (cytosol)
   Genes: SEEDSL_RS35745 and unknown genes and (SEEDSL_RS45325 or WP_001281270.1) and (SEEDSL_RS27545 or SEEDSL_RS40275) and SEEDSL_RS29095 and unknown gene and SEEDSL_RS39900 and (WP_000918859.1 or SEEDSL_RS36485) and unknown gene and SEEDSL_RS46435 and unknown gene and SEEDSL_RS36320 and (WP_000072047.1 or SEEDSL_RS36330) and SEEDSL_RS36625 and SEEDSL_RS33670 and (WP_000513597.1 or SEEDSL_RS37480) and SEEDSL_RS30265 and SEEDSL_RS44550 and SEEDSL_RS36660 and (WP_000059090.1 or SEEDSL_RS36315) and unknown genes

3. Protein biosynthesis (pbiosynthesis)
   → Protein biosynthesis  (cytosol)
   Genes: (SEEDSL_RS39830 or SEEDSL_RS0124425) and SEEDSL_RS40815 and SEEDSL_RS40775 and SEEDSL_RS36490 and SEEDSL_RS40825 and SEEDSL_RS31740 and SEEDSL_RS35050 and SEEDSL_RS40805 and SEEDSL_RS40780 and SEEDSL_RS26580 and SEEDSL_RS26890 and (SEEDSL_RS39835 or SEEDSL_RS40740) and SEEDSL_RS35055 and unknown gene and SEEDSL_RS40800 and SEEDSL_RS40155 and SEEDSL_RS40830 and SEEDSL_RS27880 and SEEDSL_RS40730 and SEEDSL_RS40515 and SEEDSL_RS40725 and SEEDSL_RS40810 and SEEDSL_RS31430 and SEEDSL_RS40790 and SEEDSL_RS40715 and SEEDSL_RS40820 and SEEDSL_RS31640 and SEEDSL_RS0124885 and SEEDSL_RS40850 and SEEDSL_RS37870 and SEEDSL_RS31335 and (SEEDSL_RS40680 or WP_001285171.1) and SEEDSL_RS48175 and SEEDSL_RS40785 and SEEDSL_RS25760 and SEEDSL_RS36900 and SEEDSL_RS32965 and unknown gene and SEEDSL_RS40965 and SEEDSL_RS40755 and SEEDSL_RS42720 and SEEDSL_RS40520 and SEEDSL_RS43915 and SEEDSL_RS44615 and SEEDSL_RS25775 and SEEDSL_RS26895 and SEEDSL_RS35065 and SEEDSL_RS26905 and unknown gene and SEEDSL_RS40510 and SEEDSL_RS35045 and SEEDSL_RS46510 and unknown gene and SEEDSL_RS40750 and SEEDSL_RS37875 and SEEDSL_RS40795 and (SEEDSL_RS26405 or SEEDSL_RS46220) and SEEDSL_RS40765 and SEEDSL_RS35795 and SEEDSL_RS29085 and SEEDSL_RS31435 and SEEDSL_RS40970 and SEEDSL_RS36905 and SEEDSL_RS40770 and SEEDSL_RS40840 and SEEDSL_RS29875 and SEEDSL_RS35060 and SEEDSL_RS40735 and SEEDSL_RS41655 and SEEDSL_RS34505 and SEEDSL_RS40845 and SEEDSL_RS46410 and SEEDSL_RS48135 and SEEDSL_RS40760 and SEEDSL_RS40835 and SEEDSL_RS31320 and SEEDSL_RS31635

4. RNA transcription (rtranscription)
   → RNA transcription  (cytosol)
   Genes: (SEEDSL_RS36480 or WP_001120159.1) and SEEDSL_RS29590 and unknown gene and (SEEDSL_RS31720 or WP_001031038.1) and SEEDSL_RS44810 and SEEDSL_RS40720 and (SEEDSL_RS36310 or WP_000239725.1) and SEEDSL_RS40525 and SEEDSL_RS36515 and unknown gene and SEEDSL_RS31330 and SEEDSL_RS40530 and unknown gene

Boundary reactions, cytosol, leaves the system: 4-Hydroxy-benzyl alcohol; 5-deoxyribose; 5-Methylthio-D-ribose; S-Adenosyl-4-methylthio-2-oxobutanoate; Hydroquinone; Sodium; Biotin; 5-Deoxyadenosine; [ThiS protein].

Boundary reactions, cytosol, both ways: 4,5-dihydroxy-2,3-pentanedione; Produced biomass; Peptidoglycan polymer (n-1 subunits); 5,6-Dimethylbenzimidazole; Sulfur; Thiocarboxy-[ThiS protein].

Boundary reactions, extracellular space, both ways: (S)-propane-1,2-diol; 1,5-Diaminopentane; 2-Dehydro-3-deoxy-D-gluconate; 2-Demethylmenaquinone 8; (3,4-dihydroxyphenyl)acetate; L-dopa; 3-Hydroxyphenylacetate; 4-Aminobutanoate; (4-hydroxyphenyl)acetaldehyde; 5-Aminosalicylic Acid (Mesalamine); 5-Fluorouracil; 7-Aminoclonazepam; chenodeoxycholate; Acetate; N-Acetyl-5-Aminosalicylic Acid; Acetaldehyde; N-acetyl-D-glucosamine; N-Acetylisoniazid; N-acetylneuraminate; Adenine; Adenosine; Adenosylcobalamin; 2-Oxoglutarate; D-alanine; L-alanine; L-alanyl-L-aspartate; L-alanyl-L-glutamine; L-alanyl-L-glutamate; L-alanylglycine; L-alanyl-L-histidine; L-alanyl-L-leucine; L-alanyl-L-threonine; Allantoin; 7-Amino Nitrozepam; D-Arabinose; L-arabinose; Arabinotriose; Arbutin; L-arginine; L-aspartate; (R)-3-hydroxybutyrate; benzoate; Benzamide; calcium(2+); Cob(I)alamin; Cob(II)alamin; Cadmium; L-cysteinylglycine; Chloramphenicol; Cholate; Citrate; Chloride; Carbon dioxide; Co2+; L-Carnitine; cytosine; crotonobetaine; Cu2+; L-cysteine; Cytidine; Clonazepam; 2-deoxyadenosine; deoxycholic acid; Deoxycytidine; Gemcitabine; 2,2-Difluorodeoxyuridine; glycochenodeoxycholate; Deoxyguanosine; Deoxyinosine; Dimethyl sulfide; Dimethyl sulfoxide; Dopamine; 2-deoxy-D-ribose; Deoxyuridine; Ethanolamine; Ethanol; 5-Fluorocytosine; Fe2+; Fe3+; Ferrichrome; Formate; D-Fructose; L-Fucose 1-phosphate; L-fucose; Fumarate; D-Glucose 6-phosphate; D-Galactose; D-Galactarate; D-Galactonate; galactitol; D-Galacturonate; D-Glucosamine; gamma-butyrobetaine; glycolaldehyde; glycocholate; D-glucose; D-gluconate; D-glucarate(2-); D-glucuronate; L-glutamine; L-glutamate; Glycine; Glycyl-L-asparagine; Glycyl-L-aspartate; glycine betaine; Glycerol; Glycerol 3-phosphate; Gly-Cys; Glycyl-L-glutamine; Glycyl-L-glutamate; Glycylleucine; Glycyl-L-methionine; Glycylphenylalanine; Glycylproline; Glycyl-L-tyrosine; Guanosine; proton; Water; Hydrogen sulfide; Hexadecanoate (n-C16:0); Hg2+; L-histidine; Hypoxanthine; L-Idonate; L-isoleucine; Inosine; Isoniazid; potassium; D-lactate; L-lactate; L-leucine; L-lysine; L-malate; Maltose; Maltohexaose; maltotriose; D-Mannose; D-Mannose 6-phosphate; mannotriose (beta-1,4); Melibiose; methanol; D-Methionine; L-methionine; L-methionyl-L-alanine; L-methionine-R-sulfoxide; L-Methionine Sulfoxide; magnesium; Mn2+; D-Mannitol; Menaquinone 8.

Boundary reactions, extracellular space, both ways: Sodium; Nitrosochloramphenicol; Ammonium; nickel; NMN; Nitrite; Nitrate; Nitrazepam, Benzalin, Neozepam; O2; Oxaloacetate; octadecanoate (n-C18:0); Ornithine; oxalate(2-); Lead; p-Cresol; L-phenylalanine; Protoheme; hydrogenphosphate; Pimelate; (R)-Pantothenate; Propionate; Diphosphate; Phenylpropanoate; L-proline; Putrescine; Pyruvate; D-ribose; L-Rhamnose; Salicin; D-glucitol; selenate; selenite; D-serine; L-serine; Siroheme; sulfate; Spermidine; Succinate; Sucrose; Taurine; taurocholate; taurochenodeoxycholate; Taurodeoxycholic acid; Thiamin; L-threonine; Thymidine; trimethylamine; Trimethylamine N-oxide; Trehalose; L-tryptophan; thiosulfate(2-); tetradecanoate (n-C14:0); L-tyrosine; uracil; Uridine; L-valine; Xanthine; xanthosine; aldehydo-D-xylose; Zinc.

Genes: SEEDSL_RS35745, SEEDSL_RS45325, WP_001281270.1, SEEDSL_RS27545, SEEDSL_RS40275, SEEDSL_RS29095, SEEDSL_RS39900, WP_000918859.1, SEEDSL_RS36485, SEEDSL_RS46435, SEEDSL_RS36320, WP_000072047.1, SEEDSL_RS36330, SEEDSL_RS36625, SEEDSL_RS33670, WP_000513597.1, SEEDSL_RS37480, SEEDSL_RS30265, SEEDSL_RS44550, SEEDSL_RS36660, WP_000059090.1, SEEDSL_RS36315, SEEDSL_RS39830, SEEDSL_RS0124425, SEEDSL_RS40815, SEEDSL_RS40775, SEEDSL_RS36490, SEEDSL_RS40825, SEEDSL_RS31740, SEEDSL_RS35050, SEEDSL_RS40805, SEEDSL_RS40780, SEEDSL_RS26580, SEEDSL_RS26890, SEEDSL_RS39835, SEEDSL_RS40740, SEEDSL_RS35055, SEEDSL_RS40800, SEEDSL_RS40155, SEEDSL_RS40830, SEEDSL_RS27880, SEEDSL_RS40730, SEEDSL_RS40515, SEEDSL_RS40725, SEEDSL_RS40810, SEEDSL_RS31430, SEEDSL_RS40790, SEEDSL_RS40715, SEEDSL_RS40820, SEEDSL_RS31640, SEEDSL_RS0124885, SEEDSL_RS40850, SEEDSL_RS37870, SEEDSL_RS31335, SEEDSL_RS40680, WP_001285171.1, SEEDSL_RS48175, SEEDSL_RS40785, SEEDSL_RS25760, SEEDSL_RS36900, SEEDSL_RS32965, SEEDSL_RS40965, SEEDSL_RS40755, SEEDSL_RS42720, SEEDSL_RS40520, SEEDSL_RS43915, SEEDSL_RS44615, SEEDSL_RS25775, SEEDSL_RS26895, SEEDSL_RS35065, SEEDSL_RS26905, SEEDSL_RS40510, SEEDSL_RS35045, SEEDSL_RS46510, SEEDSL_RS40750, SEEDSL_RS37875, SEEDSL_RS40795, SEEDSL_RS26405, SEEDSL_RS46220, SEEDSL_RS40765, SEEDSL_RS35795, SEEDSL_RS29085, SEEDSL_RS31435, SEEDSL_RS40970, SEEDSL_RS36905, SEEDSL_RS40770, SEEDSL_RS40840, SEEDSL_RS29875, SEEDSL_RS35060, SEEDSL_RS40735, SEEDSL_RS41655, SEEDSL_RS34505, SEEDSL_RS40845, SEEDSL_RS46410, SEEDSL_RS48135, SEEDSL_RS40760, SEEDSL_RS40835, SEEDSL_RS31320, SEEDSL_RS31635, SEEDSL_RS36480, WP_001120159.1, SEEDSL_RS29590, SEEDSL_RS31720, WP_001031038.1, SEEDSL_RS44810, SEEDSL_RS40720, SEEDSL_RS36310, WP_000239725.1, SEEDSL_RS40525, SEEDSL_RS36515, SEEDSL_RS31330, SEEDSL_RS40530